D-Glutamine and D-glutamate metabolism in Odoribacter splanchnicus DSM 20712
Subsystem of . (ModelSEED/MicrobiomeNotebooks), a genome-scale metabolic model of Odoribacter splanchnicus DSM 20712. It holds 3 reactions and 3 genes.
The model file names no subsystems; reactions are grouped by the subsystem or pathway that their identifiers have in BiGG, VMH, KEGG or MetaCyc, so a group may be only a fragment of its pathway.

- ATP + L-Alanine + UDP-MurNAc → ADP + Phosphate + H+ + UDP-N-acetylmuramoyl-L-alanine in the cytosol. UDP-N-acetylmuramate:L-alanine ligase (ADP-forming) (EC 6.3.2.8), encoded by GBBCGM_06825.
- ATP + D-Glutamate + UDP-N-acetylmuramoyl-L-alanine → ADP + Phosphate + H+ + UDP-N-acetylmuramoyl-L-alanyl-D-glutamate in the cytosol. UDP-N-acetylmuramoyl-L-alanine:D-glutamate ligase(ADP-forming) (EC 6.3.2.9), encoded by GBBCGM_06840.
- L-Glutamate ⇌ D-Glutamate in the cytosol. glutamate racemase (EC 5.1.1.3), encoded by GBBCGM_11020.